Lipopolysaccharide biosynthesis in Escherichia coli DEC8D
Subsystem of AGORA2 Escherichia coli DEC8D, a genome-scale metabolic model of Escherichia coli DEC8D, version 2.01. It holds 30 reactions and 29 genes.

1. 3-deoxy-D-manno-octulosonic-acid 8-phosphate synthease, reversible, EC 2.5.1.55
   D-Arabinose 5-phosphate + Water + Phosphoenolpyruvate <=> 3-Deoxy-D-manno-octulosonate 8-phosphate + hydrogenphosphate  (cytosol)
   Genes: ECDEC8D_RS17190

2. 3-deoxy-manno-octulosonate-8-phosphatase, EC 3.1.3.45
   Water + 3-Deoxy-D-manno-octulosonate 8-phosphate => 3-Deoxy-D-manno-2-octulosonate + hydrogenphosphate  (cytosol)
   Genes: WP_000030018.1 or ECDEC8D_RS05955

3. 3-deoxy-manno-octulosonate cytidylyltransferase, EC 2.7.7.38
   CTP + 3-Deoxy-D-manno-2-octulosonate => CMP-3-deoxy-D-manno-octulosonate + Diphosphate  (cytosol)
   Genes: (WP_000011601.1 or ECDEC8D_RS18985) or (ECDEC8D_RS23740 or WP_000922446.1 or ECDEC8D_RS16100)

4. 3-deoxy-D-manno-octulosonic acid transferase, EC 2.4.99.13
   CMP-3-deoxy-D-manno-octulosonate + KDO-lipid IV(A) <=> CMP + proton + KDO(2)-lipid IV(A)  (cytosol)

5. Endotoxin Synthesis (lauroyl transferase), EC 2.3.1.-
   Dodecanoyl-ACP (n-C12:0ACP) + KDO(2)-lipid IV(A) => acyl carrier protein + KDO(2)-lipid IV(A) with laurate  (cytosol)
   Genes: ECDEC8D_RS15615 or ECDEC8D_RS18100 or ECDEC8D_RS11035 or ECDEC8D_RS13815

6. Endotoxin Synthesis (myristoyl transferase), EC 2.3.1.-
   KDO(2)-lipid IV(A) with laurate + Myristoyl-ACP (n-C14:0ACP) => acyl carrier protein + KDO(2)-lipid (A)  (cytosol)

7. heptosyltransferase I (LPS core synthesis), EC 2.4.1.-
   ADP-L-glycero-D-manno-heptose + KDO(2)-lipid (A) => ADP + proton + heptosyl-kdo2-lipidA  (cytosol)
   Genes: ECDEC8D_RS03870

8. heptosyltransferase II (LPS core synthesis), EC 2.4.1.-
   ADP-L-glycero-D-manno-heptose + heptosyl-kdo2-lipidA => ADP + proton + heptosyl-heptosyl-kdo2-lipidA  (cytosol)
   Genes: ECDEC8D_RS03875

9. LPS heptose kinase I (LPS core synthesis), EC 2.7.1.166
   ATP + heptosyl-heptosyl-kdo2-lipidA => ADP + proton + phospho-heptosyl-heptosyl-kdo2-lipidA  (cytosol)
   Genes: ECDEC8D_RS03845

10. heptosyltransferase III (LPS core synthesis), EC 2.4.1.-
   ADP-L-glycero-D-manno-heptose + phospho-heptosyl-heptosyl-kdo2-lipidA => ADP + proton + heptosyl-phospho-heptosyl-heptosyl-kdo2-lipidA  (cytosol)

11. LPS heptose kinase II (LPS core synthesis), EC 2.7.1.167
   ATP + heptosyl-phospho-heptosyl-heptosyl-kdo2-lipidA => ADP + proton + phospho-heptosyl-phospho-heptosyl-heptosyl-kdo2-lipidA  (cytosol)

12. 3-deoxy-D-manno-octulosonic acid transferase III (LPS core biosynthesis), EC 2.4.99.12
   CMP-3-deoxy-D-manno-octulosonate + phospho-heptosyl-phospho-heptosyl-heptosyl-kdo2-lipidA => CMP + proton + kdo-phospho-heptosyl-phospho-heptosyl-heptosyl-kdo2-lipidA  (cytosol)

13. rhamnosyltransferase I (LPS core biosynthesis), EC 2.4.1.-
   dTDP-L-rhamnose + kdo-phospho-heptosyl-phospho-heptosyl-heptosyl-kdo2-lipidA => dTDP + proton + inner core oligosaccharide lipid A (E coli)  (cytosol)

14. glucosyltransferase I (LPS core synthesis), EC 2.4.1.-
   inner core oligosaccharide lipid A (E coli) + UDPglucose => glucosyl-inner core oligosaccharide lipid A + proton + UDP  (cytosol)
   Genes: ECDEC8D_RS03840

15. galactosyltransferase I (LPS core synthesis), EC 2.4.1.-
   glucosyl-inner core oligosaccharide lipid A + UDPglucose => galactosyl-glucosyl-inner core oligosaccharide lipid A + proton + UDP  (cytosol)

16. glucosyltransferase II (LPS core synthesis), EC 2.4.1.-
   galactosyl-glucosyl-inner core oligosaccharide lipid A + UDPglucose => glucosyl-galactosyl-glucosyl-inner core oligosaccharide lipid A + proton + UDP  (cytosol)
   Genes: ECDEC8D_RS03850

17. glucosyltransferase III (LPS core synthesis), EC 2.4.1.-
   glucosyl-galactosyl-glucosyl-inner core oligosaccharide lipid A + UDPglucose => glucosyl-glucosyl-galactosyl-glucosyl-inner core oligosaccharide lipid A + proton + UDP  (cytosol)

18. heptosyltransferase IV (LPS core synthesis), EC 2.4.1.56
   ADP-L-glycero-D-manno-heptose + glucosyl-glucosyl-galactosyl-glucosyl-inner core oligosaccharide lipid A => ADP + core oligosaccharide lipid A + proton  (cytosol)
   Genes: ECDEC8D_RS03860

19. 3-deoxy-D-manno-octulosonic acid transferase, EC 2.4.99.12
   CMP-3-deoxy-D-manno-octulosonate + 2,3,23-Tetrakis(beta-hydroxymyristoyl)-D-glucosaminyl-1,6-beta-D-glucosamine 1,4-bisphosphate => CMP + proton + KDO-lipid IV(A)  (cytosol)

20. sedoheptulose 7-phosphate isomerase (reversible), EC 5.3.1.-
   Sedoheptulose 7-phosphate <=> D-Glycero-D-manno-heptose 7-phosphate  (cytosol)

21. D-glycero-D-manno-heptose 7-phosphate kinase, EC 2.7.1.167, 2.7.7.70
   ATP + D-Glycero-D-manno-heptose 7-phosphate => ADP + D-Glycero-D-manno-heptose 1,7-bisphosphate + proton  (cytosol)

22. D-glycero-D-manno-heptose 1,7-bisphosphate phosphatase, EC 3.1.3.82, 3.1.3.83
   D-Glycero-D-manno-heptose 1,7-bisphosphate + Water => D-Glycero-D-manno-heptose 1-phosphate + hydrogenphosphate  (cytosol)
   Genes: ECDEC8D_RS23605

23. D-glycero-D-manno-hepose 1-phosphate adenyltransferase, EC 2.7.1.167, 2.7.7.70
   ATP + D-Glycero-D-manno-heptose 1-phosphate + proton => ADP-D-glycero-D-manno-heptose + Diphosphate  (cytosol)

24. ADP-D-glycero-D-manno-heptose epimerase, EC 5.1.3.20
   ADP-D-glycero-D-manno-heptose => ADP-L-glycero-D-manno-heptose  (cytosol)
   Genes: ECDEC8D_RS03880

25. dTDP-4-dehydrorhamnose reductase, reversible, EC 1.1.1.133
   dTDP-4-dehydro-6-deoxy-L-mannose(2-) + proton + Nicotinamide adenine dinucleotide phosphate - reduced <=> dTDP-L-rhamnose + Nicotinamide adenine dinucleotide phosphate  (cytosol)

26. UDP-3-O-acetylglucosamine deacetylase, EC 3.5.1.108
   Water + UDP-3-O-(3-hydroxytetradecanoyl)-N-acetylglucosamine => Acetate + UDP-3-O-(3-hydroxytetradecanoyl)-D-glucosamine  (cytosol)
   Genes: ECDEC8D_RS24115 or WP_000595482.1

27. UDP-3-O-(3-hydroxymyristoyl)glucosamine acyltransferase, EC 2.3.1.191
   (R)-3-Hydroxytetradecanoyl-[acyl-carrier protein] + UDP-3-O-(3-hydroxytetradecanoyl)-D-glucosamine => acyl carrier protein + proton + UDP-2,3-bis(3-hydroxytetradecanoyl)glucosamine  (cytosol)
   Genes: ECDEC8D_RS13845 or ECDEC8D_RS23720

28. Lipid A disaccaride synthase, EC 2.4.1.182
   2,3-Bis(3-hydroxytetradecanoyl)-beta-D-glucosaminyl 1-phosphate + UDP-2,3-bis(3-hydroxytetradecanoyl)glucosamine => proton + Lipid A Disaccharide + UDP  (cytosol)
   Genes: ECDEC8D_RS23705 or WP_000139659.1

29. Tetraacyldisaccharide 4kinase, EC 2.7.1.130
   ATP + Lipid A Disaccharide => ADP + proton + 2,3,23-Tetrakis(beta-hydroxymyristoyl)-D-glucosaminyl-1,6-beta-D-glucosamine 1,4-bisphosphate  (cytosol)
   Genes: ECDEC8D_RS19000 or WP_000570540.1

30. UDP-sugar hydrolase, EC 3.6.1.45
   Water + UDP-2,3-bis(3-hydroxytetradecanoyl)glucosamine => 2 proton + 2,3-Bis(3-hydroxytetradecanoyl)-beta-D-glucosaminyl 1-phosphate + UMP  (cytosol)
   Genes: ECDEC8D_RS21375